Gut microbiome atlas model msp_0017: Riboflavin metabolism
Organism: Roseburia intestinalis (metagenomic species pangenome msp_0017)
10 reactions.
The model file names no subsystems; reactions are grouped by the subsystem or pathway that their identifiers have in BiGG, VMH, KEGG or MetaCyc, so a group may be only a fragment of its pathway.

1. GTP 7,8-8,9-dihydrolase (pyrophosphate-forming), EC 3.5.4.25
   3 H2O + GTP → PPi + Formate + H+ + 2,5-Diamino-6-(5'-phosphoribosylamino)-4-pyrimidineone  (cytosol)

2. 2,5-Diamino-6-hydroxy-4-(5-phosphoribosylamino)-pyrimidine, EC 3.5.4.26
   H2O + H+ + 2,5-Diamino-6-(5'-phosphoribosylamino)-4-pyrimidineone → NH3 + 5-Amino-6--5-phosphoribosylaminouracil  (cytosol)

3. 5-amino-6-(5-phosphoribitylamino)uracil:NADP+ 1'-oxidoreductase, EC 1.1.1.193
   NADPH + H+ + 5-Amino-6--5-phosphoribosylaminouracil → NADP + 5-Amino-6--5-phosphoribitylaminouracil  (cytosol)

4. pyrimidine phosphatase, EC 3.1.3.-
   H2O + 5-Amino-6--5-phosphoribitylaminouracil → Phosphate + H+ + 4--1-D-Ribitylamino-5-aminouracil  (cytosol)

5. 6,7-Dimethyl-8-(1-D-ribityl)lumazine:6,7-dimethyl-8-(1-D-ribityl), EC 2.5.1.9
   4--1-D-Ribitylamino-5-aminouracil + 3-4-dihydroxy-2-butanone4-phosphate ⇌ 2 H2O + Phosphate + H+ + 6-7-Dimethyl-8--1-D-ribityllumazine  (cytosol)

6. 6,7-Dimethyl-8-(1-D-ribityl)lumazine:6,7-dimethyl-8-(1-D-ribityl), EC 2.5.1.9
   2 6-7-Dimethyl-8--1-D-ribityllumazine → Riboflavin + 4--1-D-Ribitylamino-5-aminouracil  (cytosol)

7. ATP:riboflavin 5'-phosphotransferase, EC 2.7.1.26
   ATP + Riboflavin → ADP + FMN  (cytosol)

8. ATP:FMN adenylyltransferase, EC 2.7.7.2
   ATP + FMN → PPi + FAD  (cytosol)

9. Riboflavin-5-phosphate phosphohydrolase (acid optimum), EC 3.1.3.2
   H2O + FMN → Phosphate + H+ + Riboflavin  (cytosol)

10. 3,4-Dihydroxy-2-butanone 4-phosphate synthase, EC 4.1.99.12
   D-Ribulose5-phosphate → Formate + H+ + 3-4-dihydroxy-2-butanone4-phosphate  (cytosol)